Folate metabolism in Homo sapiens
Subsystem of reconB (resendislab/Modeling_Heterogeneity_Cancer_Metabolism_MICOM), a genome-scale metabolic model of Homo sapiens. It holds 4 reactions and 3 genes.

reaction | equation | compartment | EC | gene rule | PMID
formate-tetrahydrofolate ligase, mitochondrial | ATP(4-) + formate + (6S)-5,6,7,8-tetrahydrofolate(2-) → 10-formyltetrahydrofolate(2-) + ADP(3-) + phosphate | mitochondrion | 6.3.4.3 | MTHFD1L [HGNC:21055] or MTHFD1 [HGNC:7432] | 12937168
folate reductase | NADPH(4-) + folic acid → NADP(3-) + dihydrofolate(2-) | cytoplasm | 1.5.1.3 | DHFR [HGNC:2861] | -
5,6,7,8-Tetrahydrofolate:NAD+ oxidoreductase One carbon pool by folate EC:1.5.1.3 | H+ + NADH(2-) + dihydrofolate(2-) → NAD(1-) + (6S)-5,6,7,8-tetrahydrofolate(2-) | cytoplasm | 1.5.1.3 | DHFR [HGNC:2861] | 15153070, 1631094, 6882460
Dihydrofolate:NAD+ oxidoreductase Folate biosynthesis EC:1.5.1.3 | NAD(1-) + dihydrofolate(2-) ⇌ NADH(2-) + folic acid | cytoplasm | 1.5.1.3 | DHFR [HGNC:2861] | 15153070, 1631094, 6882460

Genes: DHFR, MTHFD1L, MTHFD1